Phycisphaera-mikurensis (paromita98/RECONSTRUCTION-OF-GENOME-SCALE-METABOLIC-MODEL): L-leucine degradation IV (Stickland reaction)
Organism: Phycisphaera mikurensis
3 reactions.

- 2-Oxoglutarate + L-Leucine ⇌ L-Glutamate + 4MOP in the cytosol. L-Leucine:2-oxoglutarate aminotransferase (EC 2.6.1.42), no gene assigned. KEGG R01090; MetaNetX MNXR96229.
- 2-Oxoglutarate + L-Valine ⇌ L-Glutamate + 3-Methyl-2-oxobutanoate in the cytosol. L-Valine:2-oxoglutarate aminotransferase (EC 2.6.1.42), no gene assigned. KEGG R01214; MetaNetX MNXR96230.
- 2-Oxoglutarate + L-Isoleucine ⇌ L-Glutamate + 3MOP in the cytosol. L-Isoleucine:2-oxoglutarate aminotransferase (EC 2.6.1.42), no gene assigned. KEGG R02199; MetaNetX MNXR96228.